v4.1.2 (Halion1/dFBA-Y.lipo): Riboflavin metabolism
Organism: Yarrowia lipolytica
12 reactions and 9 genes.

1. 3,4-dihydroxy-2-butanone-4-phosphate synthase (y000038), EC 4.1.99.12
   D-ribulose 5-phosphate → 2-hydroxy-3-oxobutyl phosphate + formate + H+  (cytoplasm)
   Genes: YALI0B08965g
   Evidence: PMID 12595523
   Note: Reaction included due to orthology and bidirectional BLAST with S. cerevisiae gene, added by getModelFromHomology

2. riboflavin synthase (y000967), EC 2.5.1.78
   2-hydroxy-3-oxobutyl phosphate + 5-amino-6-(D-ribitylamino)uracil → 6,7-dimethyl-8-(1-D-ribityl)lumazine + 2 H2O + phosphate  (cytoplasm)
   Genes: YALI0A12045g
   Note: Reaction included due to orthology with S. cerevisiae gene, added by getModelFromHomology

3. riboflavin synthase (y000968), EC 2.5.1.9
   2 6,7-dimethyl-8-(1-D-ribityl)lumazine → 5-amino-6-(D-ribitylamino)uracil + riboflavin  (cytoplasm)
   Genes: YALI0C01111g
   Note: Reaction included due to orthology and bidirectional BLAST with S. cerevisiae gene, added by getModelFromHomology

4. riboflavin kinase (y000965), EC 2.7.1.26
   ATP + riboflavin → ADP + FMN + H+  (cytoplasm)
   Genes: YALI0B01826g
   Note: Reaction included due to orthology with S. cerevisiae gene, added by getModelFromHomology

5. FMN adenylyltransferase (y000440), EC 2.7.7.2
   ATP + FMN + H+ → diphosphate + FAD  (cytoplasm)
   Genes: YALI0D25564g
   Note: Reaction included due to orthology with S. cerevisiae gene, added by getModelFromHomology

6. acid phosphatase (secreted) (y000116), EC 3.1.3.2
   H2O + FMN → phosphate + riboflavin  (extracellular)
   Genes: YALI0C06930g
   Evidence: PMID 13405892
   Note: Reaction curated in iYali4.0

7. GTP cyclohydrolase II (y000525), EC 3.5.4.25
   GTP + 3 H2O → 2,5-diamino-4-hydroxy-6-(5-phosphoribosylamino)pyrimidine + diphosphate + formate + 2 H+  (cytoplasm)
   Genes: YALI0E02288g
   Note: Reaction included due to orthology and bidirectional BLAST with S. cerevisiae gene, added by getModelFromHomology

8. 2,5-diamino-6-ribosylamino-4(3H)-pyrimidinone 5'-phosphate reductase (NADPH) (y000015), EC 1.1.1.302
   2,5-diamino-4-hydroxy-6-(5-phosphoribosylamino)pyrimidine + H+ + NADPH → 2,5-diamino-6-(5-phosphono)ribitylamino-4(3H)-pyrimidinone + NADP(+)  (cytoplasm)
   Genes: YALI0D06501g
   Evidence: PMID 9068650
   Note: Reaction included due to orthology and bidirectional BLAST with S. cerevisiae gene, added by getModelFromHomology

9. 2,5-diamino-6-ribitylamino-4(3H)-pyrimidinone 5'-phosphate deaminase (y000014), EC 3.5.4.26, 5.4.99.28
   2,5-diamino-6-(5-phosphono)ribitylamino-4(3H)-pyrimidinone + H+ + H2O → 5-amino-6-(5-phosphoribitylamino)uracil + ammonium  (cytoplasm)
   Genes: YALI0F12199g
   Evidence: PMID 9068650
   Note: Reaction included due to orthology and bidirectional BLAST with S. cerevisiae gene, added by getModelFromHomology

10. riboflavin kinase (y000966), EC 2.7.1.26
   ATP + riboflavin → ADP + FMN + H+  (mitochondrion)
   Genes: YALI0B01826g
   Note: Reaction included due to orthology with S. cerevisiae gene, added by getModelFromHomology

11. thiamin diphosphatase (y001032), EC 3.1.3.2
   2 H2O + TDP → H+ + 2 phosphate + thiamine  (extracellular)
   Genes: YALI0C06930g
   Note: Reaction curated in iYali4.0

12. thiamin phosphatase (y001033), EC 3.1.3.2
   H2O + TMP → phosphate + thiamine  (extracellular)
   Genes: YALI0C06930g
   Note: Reaction curated in iYali4.0

Genes: YALI0F12199g, YALI0D06501g, YALI0B08965g, YALI0C06930g, YALI0D25564g, YALI0E02288g, YALI0B01826g, YALI0A12045g, YALI0C01111g